A KEGG organism pathway
Organism: Candidatus Methanomassiliicoccus intestinalis Issoire-Mx1 (Prokaryotes > Archaea > Thermoplasmatota > Methanomassiliicoccus)
Projected from a reference pathway through KEGG orthologs, so not all of it need apply to this organism.

Reaction sequence 1
(1) UMP <=> UDP. ATP + UMP <=> ADP + UDP (R00158, EC 2.7.4.22). Catalysed by uridylate kinase: MMINT_02860.
(2) UDP <=> UTP. ATP + UDP <=> ADP + UTP (R00156, EC 2.7.4.6). Catalysed by nucleoside-diphosphate kinase: MMINT_19180.
(3) UTP => CTP. ATP + UTP + Ammonia <=> ADP + Orthophosphate + CTP (R00571, EC 6.3.4.2). Catalysed by CTP synthase: pyrG (MMINT_14830). Alternatively: ATP + UTP + L-Glutamine + H2O <=> ADP + Orthophosphate + CTP + L-Glutamate (R00573, EC 6.3.4.2). Catalysed by CTP synthase: pyrG.
(4) CTP <=> CDP. ATP + CDP <=> ADP + CTP (R00570, EC 2.7.4.6). Catalysed by nucleoside-diphosphate kinase: MMINT_19180.

Reaction sequence 2
(1) IMP => N6-(1,2-Dicarboxyethyl)-AMP. GTP + IMP + L-Aspartate <=> GDP + Orthophosphate + N6-(1,2-Dicarboxyethyl)-AMP (R01135, EC 6.3.4.4). Catalysed by adenylosuccinate synthase: MMINT_12290.
(2) N6-(1,2-Dicarboxyethyl)-AMP => AMP. N6-(1,2-Dicarboxyethyl)-AMP <=> Fumarate + AMP (R01083, EC 4.3.2.2). Catalysed by adenylosuccinate lyase: MMINT_10940.
(3) AMP <=> ADP. ATP + AMP <=> 2 ADP (R00127, EC 2.7.4.3). Catalysed by adenylate kinase: MMINT_02950; adenylate kinase: MMINT_19030.
(4) ADP <=> ATP. ATP + NDP <=> ADP + Nucleoside triphosphate (R00331, EC 2.7.4.6). Catalysed by nucleoside-diphosphate kinase: MMINT_19180.

Reaction sequence 3
(1) ADP => dADP. dADP + Thioredoxin disulfide + H2O <=> Thioredoxin + ADP (R02017, EC 1.17.4.1). Catalysed by ribonucleoside-diphosphate reductase alpha chain: MMINT_04250.
(2) dADP <=> dATP. ATP + dADP <=> ADP + dATP (R01137, EC 2.7.4.6). Catalysed by nucleoside-diphosphate kinase: MMINT_19180.
(3) New starting compound: GDP => dGDP. dGDP + Thioredoxin disulfide + H2O <=> GDP + Thioredoxin (R02019, EC 1.17.4.1). Catalysed by ribonucleoside-diphosphate reductase alpha chain: MMINT_04250.
(4) dGDP <=> dGTP. ATP + dGDP <=> ADP + dGTP (R01857, EC 2.7.4.6). Catalysed by nucleoside-diphosphate kinase: MMINT_19180.
(5) New starting compound: CDP => dCDP. dCDP + Thioredoxin disulfide + H2O <=> Thioredoxin + CDP (R02024, EC 1.17.4.1). Catalysed by ribonucleoside-diphosphate reductase alpha chain: MMINT_04250.
(6) dCDP <=> dCTP. ATP + dCDP <=> ADP + dCTP (R02326, EC 2.7.4.6). Catalysed by nucleoside-diphosphate kinase: MMINT_19180.
(7) New starting compound: UDP <=> dUDP. dUDP + Thioredoxin disulfide + H2O <=> Thioredoxin + UDP (R02018, EC 1.17.4.1). Catalysed by ribonucleoside-diphosphate reductase alpha chain: MMINT_04250.
(8) dUDP <=> dUTP. ATP + dUDP <=> ADP + dUTP (R02331, EC 2.7.4.6). Catalysed by nucleoside-diphosphate kinase: MMINT_19180.

Reaction sequence 4 (genes listed for only part of it)
(1) UDP <=> dUDP. Reaction R02018 (MMINT_04250), as in step 7 of reaction sequence 3.
(2) dUDP <=> dUTP. Reaction R02331 (MMINT_19180), as in step 8 of reaction sequence 3.
(3) dUTP => dUMP. Reaction R02100. No gene is listed for this step.
(4) dUMP => dTMP. 5,10-Methylenetetrahydrofolate + dUMP + NADPH + H+ <=> Tetrahydrofolate + dTMP + NADP+ (R06613, EC 2.1.1.148). Catalysed by thymidylate synthase (FAD): MMINT_01230.
(5) dTMP => dTDP. ATP + dTMP <=> ADP + dTDP (R02094, EC 2.7.4.9). Catalysed by dTMP kinase: MMINT_07060, tmk (MMINT_18610).
(6) dTDP <=> dTTP. ATP + dTDP <=> ADP + dTTP (R02093, EC 2.7.4.6). Catalysed by nucleoside-diphosphate kinase: MMINT_19180.

Reaction sequence 5 (genes listed for only part of it)
(1) IMP => Xanthosine 5'-phosphate. Reaction R01130. No gene is listed for this step.
(2) Xanthosine 5'-phosphate => GMP. ATP + Xanthosine 5'-phosphate + Ammonia <=> AMP + Diphosphate + GMP (R01230, EC 6.3.5.2). Catalysed by GMP synthase (glutamine-hydrolysing): MMINT_02560, MMINT_02570, MMINT_02580. Alternatively: ATP + Xanthosine 5'-phosphate + L-Glutamine + H2O <=> AMP + Diphosphate + GMP + L-Glutamate (R01231, EC 6.3.5.2). Catalysed by GMP synthase (glutamine-hydrolysing): MMINT_02560, MMINT_02570, MMINT_02580.
(3) GMP <=> GDP. Reaction R00332. No gene is listed for this step.
(4) GDP <=> GTP. ATP + GDP <=> ADP + GTP (R00330, EC 2.7.4.6). Catalysed by nucleoside-diphosphate kinase: MMINT_19180.

Further reactions
  Adenine <=> AMP. AMP + Diphosphate <=> Adenine + 5-Phospho-alpha-D-ribose 1-diphosphate (R00190, EC 2.4.2.7). Catalysed by adenine phosphoribosyltransferase: MMINT_04670.
  AMP => Adenine. AMP + Orthophosphate <=> Adenine + D-Ribose 1,5-bisphosphate (R10836, EC 2.4.2.57). Catalysed by AMP phosphorylase: MMINT_17690.
  UMP => Uracil. UMP + Orthophosphate <=> Uracil + D-Ribose 1,5-bisphosphate (R10838, EC 2.4.2.57). Catalysed by AMP phosphorylase: MMINT_17690.
  Cytidine => CMP. ATP + Cytidine <=> ADP + CMP (R00513, EC 2.7.1.213). Catalysed by nucleoside kinase: MMINT_02620.
  CMP <=> CDP. ATP + CMP <=> ADP + CDP (R00512, EC 2.7.4.25). Catalysed by CMP/dCMP kinase: MMINT_04580.
  CMP => Cytosine. CMP + Orthophosphate <=> Cytosine + D-Ribose 1,5-bisphosphate (R10837, EC 2.4.2.57). Catalysed by AMP phosphorylase: MMINT_17690.
  dCMP => dUMP. dCMP + H2O <=> dUMP + Ammonia (R01663, EC 3.5.4.12). Catalysed by dCMP deaminase: dCMP deaminase (MMINT_00040).
  dUMP => dUDP. ATP + dUMP <=> ADP + dUDP (R02098, EC 2.7.4.9). Catalysed by dTMP kinase: MMINT_07060, tmk.
  dCMP <=> dCDP. ATP + dCMP <=> ADP + dCDP (R01665, EC 2.7.4.25). Catalysed by CMP/dCMP kinase: MMINT_04580.
  dCTP => dUTP. dCTP + H2O <=> dUTP + Ammonia (R02325, EC 3.5.4.13). Catalysed by dCTP deaminase: dcd (MMINT_14300).
  Inosine <=> IMP. ATP + Inosine <=> ADP + IMP (R01131, EC 2.7.1.73). Catalysed by nucleoside kinase: MMINT_02620.
  ATP => ADP. ATP + H2O <=> ADP + Orthophosphate (R00086, EC 3.6.1.15). Catalysed by nucleoside-triphosphatase: MMINT_12250.
  ATP => dATP. ATP + Formate <=> dATP + CO2 + H2O (R11634, EC 1.1.98.6). Catalysed by ribonucleoside-triphosphate reductase (formate): MMINT_09050.
  GTP => dGTP. GTP + Formate <=> dGTP + CO2 + H2O (R11633, EC 1.1.98.6). Catalysed by ribonucleoside-triphosphate reductase (formate): MMINT_09050.
  UTP => dUTP. UTP + Formate <=> dUTP + CO2 + H2O (R11635, EC 1.1.98.6). Catalysed by ribonucleoside-triphosphate reductase (formate): MMINT_09050.
  CTP => dCTP. CTP + Formate <=> dCTP + CO2 + H2O (R11636, EC 1.1.98.6). Catalysed by ribonucleoside-triphosphate reductase (formate): MMINT_09050.
  Guanosine <=> GMP. ATP + Guanosine <=> ADP + GMP (R01228, EC 2.7.1.73). Catalysed by nucleoside kinase: MMINT_02620.
  XTP => Xanthosine 5'-phosphate. XTP + H2O <=> Xanthosine 5'-phosphate + Diphosphate (R02720, EC 3.6.1.66). Catalysed by XTP/dITP diphosphohydrolase: MMINT_05400.
  dIDP <=> dITP. ATP + dIDP <=> ADP + dITP (R03530, EC 2.7.4.6). Catalysed by nucleoside-diphosphate kinase: MMINT_19180.
  dITP => 2'-Deoxyinosine 5'-phosphate. dITP + H2O <=> 2'-Deoxyinosine 5'-phosphate + Diphosphate (R03531, EC 3.6.1.66). Catalysed by XTP/dITP diphosphohydrolase: MMINT_05400.
  XTP => XDP. XTP + H2O <=> XDP + Orthophosphate (R12589, EC 3.6.1.73). Catalysed by inosine/xanthosine triphosphatase: MMINT_11000.
  ITP => IDP. ITP + H2O <=> IDP + Orthophosphate (R00719, EC 3.6.1.73). Catalysed by inosine/xanthosine triphosphatase: MMINT_11000.
  IDP <=> ITP. ATP + IDP <=> ADP + ITP (R00722, EC 2.7.4.6). Catalysed by nucleoside-diphosphate kinase: MMINT_19180.
  dAMP <=> dADP. ATP + dAMP <=> ADP + dADP (R01547, EC 2.7.4.3). Catalysed by adenylate kinase: MMINT_02950; adenylate kinase: MMINT_19030.

Name of this pathway: Nucleotide metabolism - Candidatus Methanomassiliicoccus intestinalis Issoire-Mx1
KEGG pathway mer01232
Class: Pathway map

Modules complete in this genome
  Adenine ribonucleotide biosynthesis, IMP => ADP,ATP (M00049)
  Pyrimidine ribonucleotide biosynthesis, UMP => UDP/UTP,CDP/CTP (M00052)
